One subsystem of AGORA2 Alcaligenes faecalis subsp faecalis NCIB 8687, a genome-scale metabolic model of Alcaligenes faecalis subsp faecalis NCIB 8687, version 2.01: 8 reactions and 13 genes.

reaction | equation | compartment | EC | gene rule | PMID
N-acetylglutamate synthase | Acetyl-CoA + L-glutamate -> N-acetyl-L-glutamate(2-) + Coenzyme A + proton | cytosol | 2.3.1.1 | 1156918.4.1058_1.peg or 1156918.4.1481_19_1.peg or 1156918.4.1481_19_1.peg or 1156918.4.1758_1.peg or 1156918.4.3644_1.peg | -
Acetylornithine deacetylase, reversible | N(2)-acetyl-L-ornithine + Water <-> Acetate + Ornithine | cytosol | 3.5.1.14, 3.5.1.16 | 1156918.4.794_8.peg | -
L Citrulline N5 carbamoyldihydrolase | L-citrulline + Water + 2 proton <-> Carbon dioxide + Ammonium + Ornithine | cytosol | - | g.24921.CDS.97 | -
ornithine carbamoyltransferase | Carbamoyl phosphate + Ornithine <-> L-citrulline + proton + hydrogenphosphate | cytosol | 2.1.3.3 | 1156918.4.1274_21.peg | -
Ornithine Decarboxylase | proton + Ornithine -> Carbon dioxide + Putrescine | cytosol | 4.1.1.17 | ((g.24921.CDS.892 or g.24921.CDS.2074 or g.24921.CDS.897)) or ((g.24921.CDS.3152)) | -
Spermidine Synthase | S-Adenosylmethioninamine + Putrescine -> 5-Methylthioadenosine + proton + Spermidine | cytosol | 2.5.1.16 | g.24921.CDS.2698 | -
N-acetyl-g-glutamyl-phosphate reductase | 2-acetamido-5-oxopentanoate + Nicotinamide adenine dinucleotide phosphate + hydrogenphosphate <-> N-acetyl-L-gamma-glutamyl phosphate(3-) + proton + Nicotinamide adenine dinucleotide phosphate - reduced | cytosol | 1.2.1.38 | 1156918.4.1606_5.peg | -
L-Glutamate 5-Semialdehyde Dehydratase (Spontaneous) | L-Glutamate 5-semialdehyde -> 1-Pyrroline-5-carboxylate + Water + proton | cytosol | - | - | -

Genes: 1156918.4.1058_1.peg, 1156918.4.1481_19_1.peg, 1156918.4.1758_1.peg, 1156918.4.3644_1.peg, 1156918.4.794_8.peg, 1156918.4.1606_5.peg, g.24921.CDS.97, 1156918.4.1274_21.peg, g.24921.CDS.892, g.24921.CDS.2074, g.24921.CDS.897, g.24921.CDS.3152, g.24921.CDS.2698

Subsystem: Urea cycle